Reactions with no subsystem in Saccharomyces cerevisiae S288C (part 91 of 132)
Subsystem of modelSCE_EST (edkerk/pcSecYeastSpecies), a genome-scale metabolic model of Saccharomyces cerevisiae S288C. It holds 21264 reactions and 874 genes.

18087. r_YBR241C_peptide_translation
   1958 H2O + 979 ATP + 979 GTP + 44 Ala-tRNA(Ala) + 16 Arg-tRNA(Arg) + 16 Asn-tRNA(Asn) + 12 Asp-tRNA(Asp) + 8 Cys-tRNA(Cys) + 19 Gln-tRNA(Gln) + 19 Glu-tRNA(Glu) + 42 Gly-tRNA(Gly) + 9 His-tRNA(His) + 41 Ile-tRNA(Ile) + 51 Leu-tRNA(Leu) + 14 Lys-tRNA(Lys) + 13 Met-tRNA(Met) + 25 Phe-tRNA(Phe) + 19 Pro-tRNA(Pro) + 42 Ser-tRNA(Ser) + 31 Thr-tRNA(Thr) + 11 Trp-tRNA(Trp) + 24 Tyr-tRNA(Tyr) + 33 Val-tRNA(Val) -> 1958 H+ + 1958 phosphate + 979 ADP + 979 GDP + 44 tRNA(Ala) + 16 tRNA(Arg) + 16 tRNA(Asn) + 12 tRNA(Asp) + 8 tRNA(Cys) + 19 tRNA(Gln) + 19 tRNA(Glu) + 42 tRNA(Gly) + 9 tRNA(His) + 41 tRNA(Ile) + 51 tRNA(Leu) + 14 tRNA(Lys) + 13 tRNA(Met) + 25 tRNA(Phe) + 19 tRNA(Pro) + 42 tRNA(Ser) + 31 tRNA(Thr) + 11 tRNA(Trp) + 24 tRNA(Tyr) + 33 tRNA(Val) + YBR241C_peptide  (cytoplasm)

18088. r_YBR243C_peptide_translation
   1798 H2O + 899 ATP + 899 GTP + 29 Ala-tRNA(Ala) + 16 Arg-tRNA(Arg) + 18 Asn-tRNA(Asn) + 18 Asp-tRNA(Asp) + 10 Cys-tRNA(Cys) + 5 Gln-tRNA(Gln) + 13 Glu-tRNA(Glu) + 32 Gly-tRNA(Gly) + 10 His-tRNA(His) + 41 Ile-tRNA(Ile) + 65 Leu-tRNA(Leu) + 21 Lys-tRNA(Lys) + 16 Met-tRNA(Met) + 31 Phe-tRNA(Phe) + 25 Pro-tRNA(Pro) + 24 Ser-tRNA(Ser) + 17 Thr-tRNA(Thr) + 8 Trp-tRNA(Trp) + 19 Tyr-tRNA(Tyr) + 31 Val-tRNA(Val) -> 1798 H+ + 1798 phosphate + 899 ADP + 899 GDP + 29 tRNA(Ala) + 16 tRNA(Arg) + 18 tRNA(Asn) + 18 tRNA(Asp) + 10 tRNA(Cys) + 5 tRNA(Gln) + 13 tRNA(Glu) + 32 tRNA(Gly) + 10 tRNA(His) + 41 tRNA(Ile) + 65 tRNA(Leu) + 21 tRNA(Lys) + 16 tRNA(Met) + 31 tRNA(Phe) + 25 tRNA(Pro) + 24 tRNA(Ser) + 17 tRNA(Thr) + 8 tRNA(Trp) + 19 tRNA(Tyr) + 31 tRNA(Val) + YBR243C_peptide  (cytoplasm)

18089. r_YBR244W_peptide_translation
   654 H2O + 327 ATP + 327 GTP + 3 Ala-tRNA(Ala) + Arg-tRNA(Arg) + 8 Asn-tRNA(Asn) + 9 Asp-tRNA(Asp) + 4 Cys-tRNA(Cys) + 11 Gln-tRNA(Gln) + 10 Glu-tRNA(Glu) + 13 Gly-tRNA(Gly) + 7 Ile-tRNA(Ile) + 15 Leu-tRNA(Leu) + 22 Lys-tRNA(Lys) + 3 Met-tRNA(Met) + 13 Phe-tRNA(Phe) + 5 Pro-tRNA(Pro) + 14 Ser-tRNA(Ser) + 6 Thr-tRNA(Thr) + Trp-tRNA(Trp) + 7 Tyr-tRNA(Tyr) + 11 Val-tRNA(Val) -> 654 H+ + 654 phosphate + 327 ADP + 327 GDP + 3 tRNA(Ala) + tRNA(Arg) + 8 tRNA(Asn) + 9 tRNA(Asp) + 4 tRNA(Cys) + 11 tRNA(Gln) + 10 tRNA(Glu) + 13 tRNA(Gly) + 7 tRNA(Ile) + 15 tRNA(Leu) + 22 tRNA(Lys) + 3 tRNA(Met) + 13 tRNA(Phe) + 5 tRNA(Pro) + 14 tRNA(Ser) + 6 tRNA(Thr) + tRNA(Trp) + 7 tRNA(Tyr) + 11 tRNA(Val) + YBR244W_peptide  (cytoplasm)

18090. r_YBR248C_peptide_translation
   2214 H2O + 1107 ATP + 1107 GTP + 37 Ala-tRNA(Ala) + 20 Arg-tRNA(Arg) + 30 Asn-tRNA(Asn) + 34 Asp-tRNA(Asp) + 9 Cys-tRNA(Cys) + 16 Gln-tRNA(Gln) + 43 Glu-tRNA(Glu) + 50 Gly-tRNA(Gly) + 9 His-tRNA(His) + 33 Ile-tRNA(Ile) + 44 Leu-tRNA(Leu) + 43 Lys-tRNA(Lys) + 7 Met-tRNA(Met) + 24 Phe-tRNA(Phe) + 25 Pro-tRNA(Pro) + 34 Ser-tRNA(Ser) + 22 Thr-tRNA(Thr) + 4 Trp-tRNA(Trp) + 25 Tyr-tRNA(Tyr) + 44 Val-tRNA(Val) -> 2214 H+ + 2214 phosphate + 1107 ADP + 1107 GDP + 37 tRNA(Ala) + 20 tRNA(Arg) + 30 tRNA(Asn) + 34 tRNA(Asp) + 9 tRNA(Cys) + 16 tRNA(Gln) + 43 tRNA(Glu) + 50 tRNA(Gly) + 9 tRNA(His) + 33 tRNA(Ile) + 44 tRNA(Leu) + 43 tRNA(Lys) + 7 tRNA(Met) + 24 tRNA(Phe) + 25 tRNA(Pro) + 34 tRNA(Ser) + 22 tRNA(Thr) + 4 tRNA(Trp) + 25 tRNA(Tyr) + 44 tRNA(Val) + YBR248C_peptide  (cytoplasm)

18091. r_YBR249C_peptide_translation
   1486 H2O + 743 ATP + 743 GTP + 37 Ala-tRNA(Ala) + 17 Arg-tRNA(Arg) + 24 Asn-tRNA(Asn) + 20 Asp-tRNA(Asp) + 5 Cys-tRNA(Cys) + 14 Gln-tRNA(Gln) + 22 Glu-tRNA(Glu) + 35 Gly-tRNA(Gly) + 8 His-tRNA(His) + 25 Ile-tRNA(Ile) + 31 Leu-tRNA(Leu) + 23 Lys-tRNA(Lys) + 9 Met-tRNA(Met) + 9 Phe-tRNA(Phe) + 15 Pro-tRNA(Pro) + 21 Ser-tRNA(Ser) + 22 Thr-tRNA(Thr) + 2 Trp-tRNA(Trp) + 7 Tyr-tRNA(Tyr) + 25 Val-tRNA(Val) -> 1486 H+ + 1486 phosphate + 743 ADP + 743 GDP + 37 tRNA(Ala) + 17 tRNA(Arg) + 24 tRNA(Asn) + 20 tRNA(Asp) + 5 tRNA(Cys) + 14 tRNA(Gln) + 22 tRNA(Glu) + 35 tRNA(Gly) + 8 tRNA(His) + 25 tRNA(Ile) + 31 tRNA(Leu) + 23 tRNA(Lys) + 9 tRNA(Met) + 9 tRNA(Phe) + 15 tRNA(Pro) + 21 tRNA(Ser) + 22 tRNA(Thr) + 2 tRNA(Trp) + 7 tRNA(Tyr) + 25 tRNA(Val) + YBR249C_peptide  (cytoplasm)

18092. r_YBR252W_peptide_translation
   594 H2O + 297 ATP + 297 GTP + 16 Ala-tRNA(Ala) + 7 Arg-tRNA(Arg) + 3 Asn-tRNA(Asn) + 11 Asp-tRNA(Asp) + 7 Gln-tRNA(Gln) + 4 Glu-tRNA(Glu) + 17 Gly-tRNA(Gly) + His-tRNA(His) + 11 Ile-tRNA(Ile) + 7 Leu-tRNA(Leu) + 8 Lys-tRNA(Lys) + 4 Met-tRNA(Met) + 4 Phe-tRNA(Phe) + 4 Pro-tRNA(Pro) + 12 Ser-tRNA(Ser) + 12 Thr-tRNA(Thr) + 4 Tyr-tRNA(Tyr) + 16 Val-tRNA(Val) -> 594 H+ + 594 phosphate + 297 ADP + 297 GDP + 16 tRNA(Ala) + 7 tRNA(Arg) + 3 tRNA(Asn) + 11 tRNA(Asp) + 7 tRNA(Gln) + 4 tRNA(Glu) + 17 tRNA(Gly) + tRNA(His) + 11 tRNA(Ile) + 7 tRNA(Leu) + 8 tRNA(Lys) + 4 tRNA(Met) + 4 tRNA(Phe) + 4 tRNA(Pro) + 12 tRNA(Ser) + 12 tRNA(Thr) + 4 tRNA(Tyr) + 16 tRNA(Val) + YBR252W_peptide  (cytoplasm)

18093. r_YBR256C_peptide_translation
   958 H2O + 479 ATP + 479 GTP + 6 Ala-tRNA(Ala) + 7 Arg-tRNA(Arg) + 17 Asn-tRNA(Asn) + 14 Asp-tRNA(Asp) + 4 Cys-tRNA(Cys) + 11 Gln-tRNA(Gln) + 15 Glu-tRNA(Glu) + 22 Gly-tRNA(Gly) + 4 His-tRNA(His) + 28 Ile-tRNA(Ile) + 14 Leu-tRNA(Leu) + 14 Lys-tRNA(Lys) + 6 Met-tRNA(Met) + 9 Phe-tRNA(Phe) + 5 Pro-tRNA(Pro) + 18 Ser-tRNA(Ser) + 16 Thr-tRNA(Thr) + Trp-tRNA(Trp) + 6 Tyr-tRNA(Tyr) + 22 Val-tRNA(Val) -> 958 H+ + 958 phosphate + 479 ADP + 479 GDP + 6 tRNA(Ala) + 7 tRNA(Arg) + 17 tRNA(Asn) + 14 tRNA(Asp) + 4 tRNA(Cys) + 11 tRNA(Gln) + 15 tRNA(Glu) + 22 tRNA(Gly) + 4 tRNA(His) + 28 tRNA(Ile) + 14 tRNA(Leu) + 14 tRNA(Lys) + 6 tRNA(Met) + 9 tRNA(Phe) + 5 tRNA(Pro) + 18 tRNA(Ser) + 16 tRNA(Thr) + tRNA(Trp) + 6 tRNA(Tyr) + 22 tRNA(Val) + YBR256C_peptide  (cytoplasm)

18094. r_YBR263W_peptide_translation
   1966 H2O + 983 ATP + 983 GTP + 39 Ala-tRNA(Ala) + 20 Arg-tRNA(Arg) + 18 Asn-tRNA(Asn) + 21 Asp-tRNA(Asp) + 4 Cys-tRNA(Cys) + 19 Gln-tRNA(Gln) + 28 Glu-tRNA(Glu) + 43 Gly-tRNA(Gly) + 14 His-tRNA(His) + 29 Ile-tRNA(Ile) + 44 Leu-tRNA(Leu) + 35 Lys-tRNA(Lys) + 15 Met-tRNA(Met) + 18 Phe-tRNA(Phe) + 25 Pro-tRNA(Pro) + 43 Ser-tRNA(Ser) + 25 Thr-tRNA(Thr) + 3 Trp-tRNA(Trp) + 19 Tyr-tRNA(Tyr) + 29 Val-tRNA(Val) -> 1966 H+ + 1966 phosphate + 983 ADP + 983 GDP + 39 tRNA(Ala) + 20 tRNA(Arg) + 18 tRNA(Asn) + 21 tRNA(Asp) + 4 tRNA(Cys) + 19 tRNA(Gln) + 28 tRNA(Glu) + 43 tRNA(Gly) + 14 tRNA(His) + 29 tRNA(Ile) + 44 tRNA(Leu) + 35 tRNA(Lys) + 15 tRNA(Met) + 18 tRNA(Phe) + 25 tRNA(Pro) + 43 tRNA(Ser) + 25 tRNA(Thr) + 3 tRNA(Trp) + 19 tRNA(Tyr) + 29 tRNA(Val) + YBR263W_peptide  (cytoplasm)

18095. r_YBR265W_peptide_translation
   1286 H2O + 643 ATP + 643 GTP + 25 Ala-tRNA(Ala) + 14 Arg-tRNA(Arg) + 12 Asn-tRNA(Asn) + 16 Asp-tRNA(Asp) + 10 Cys-tRNA(Cys) + 13 Gln-tRNA(Gln) + 22 Glu-tRNA(Glu) + 21 Gly-tRNA(Gly) + 6 His-tRNA(His) + 22 Ile-tRNA(Ile) + 36 Leu-tRNA(Leu) + 20 Lys-tRNA(Lys) + 7 Met-tRNA(Met) + 16 Phe-tRNA(Phe) + 12 Pro-tRNA(Pro) + 17 Ser-tRNA(Ser) + 18 Thr-tRNA(Thr) + 4 Trp-tRNA(Trp) + 12 Tyr-tRNA(Tyr) + 18 Val-tRNA(Val) -> 1286 H+ + 1286 phosphate + 643 ADP + 643 GDP + 25 tRNA(Ala) + 14 tRNA(Arg) + 12 tRNA(Asn) + 16 tRNA(Asp) + 10 tRNA(Cys) + 13 tRNA(Gln) + 22 tRNA(Glu) + 21 tRNA(Gly) + 6 tRNA(His) + 22 tRNA(Ile) + 36 tRNA(Leu) + 20 tRNA(Lys) + 7 tRNA(Met) + 16 tRNA(Phe) + 12 tRNA(Pro) + 17 tRNA(Ser) + 18 tRNA(Thr) + 4 tRNA(Trp) + 12 tRNA(Tyr) + 18 tRNA(Val) + YBR265W_peptide  (cytoplasm)

18096. r_YBR281C_peptide_translation
   3518 H2O + 1759 ATP + 1759 GTP + 36 Ala-tRNA(Ala) + 25 Arg-tRNA(Arg) + 57 Asn-tRNA(Asn) + 47 Asp-tRNA(Asp) + 11 Cys-tRNA(Cys) + 41 Gln-tRNA(Gln) + 54 Glu-tRNA(Glu) + 57 Gly-tRNA(Gly) + 20 His-tRNA(His) + 73 Ile-tRNA(Ile) + 92 Leu-tRNA(Leu) + 51 Lys-tRNA(Lys) + 9 Met-tRNA(Met) + 35 Phe-tRNA(Phe) + 29 Pro-tRNA(Pro) + 93 Ser-tRNA(Ser) + 53 Thr-tRNA(Thr) + 16 Trp-tRNA(Trp) + 27 Tyr-tRNA(Tyr) + 53 Val-tRNA(Val) -> 3518 H+ + 3518 phosphate + 1759 ADP + 1759 GDP + 36 tRNA(Ala) + 25 tRNA(Arg) + 57 tRNA(Asn) + 47 tRNA(Asp) + 11 tRNA(Cys) + 41 tRNA(Gln) + 54 tRNA(Glu) + 57 tRNA(Gly) + 20 tRNA(His) + 73 tRNA(Ile) + 92 tRNA(Leu) + 51 tRNA(Lys) + 9 tRNA(Met) + 35 tRNA(Phe) + 29 tRNA(Pro) + 93 tRNA(Ser) + 53 tRNA(Thr) + 16 tRNA(Trp) + 27 tRNA(Tyr) + 53 tRNA(Val) + YBR281C_peptide  (cytoplasm)

18097. r_YBR291C_peptide_translation
   1202 H2O + 601 ATP + 601 GTP + 27 Ala-tRNA(Ala) + 14 Arg-tRNA(Arg) + 8 Asn-tRNA(Asn) + 14 Asp-tRNA(Asp) + 4 Cys-tRNA(Cys) + 7 Gln-tRNA(Gln) + 9 Glu-tRNA(Glu) + 28 Gly-tRNA(Gly) + 2 His-tRNA(His) + 18 Ile-tRNA(Ile) + 30 Leu-tRNA(Leu) + 23 Lys-tRNA(Lys) + 8 Met-tRNA(Met) + 14 Phe-tRNA(Phe) + 11 Pro-tRNA(Pro) + 26 Ser-tRNA(Ser) + 25 Thr-tRNA(Thr) + Trp-tRNA(Trp) + 11 Tyr-tRNA(Tyr) + 20 Val-tRNA(Val) -> 1202 H+ + 1202 phosphate + 601 ADP + 601 GDP + 27 tRNA(Ala) + 14 tRNA(Arg) + 8 tRNA(Asn) + 14 tRNA(Asp) + 4 tRNA(Cys) + 7 tRNA(Gln) + 9 tRNA(Glu) + 28 tRNA(Gly) + 2 tRNA(His) + 18 tRNA(Ile) + 30 tRNA(Leu) + 23 tRNA(Lys) + 8 tRNA(Met) + 14 tRNA(Phe) + 11 tRNA(Pro) + 26 tRNA(Ser) + 25 tRNA(Thr) + tRNA(Trp) + 11 tRNA(Tyr) + 20 tRNA(Val) + YBR291C_peptide  (cytoplasm)

18098. r_YBR293W_peptide_translation
   1902 H2O + 951 ATP + 951 GTP + 27 Ala-tRNA(Ala) + 16 Arg-tRNA(Arg) + 21 Asn-tRNA(Asn) + 9 Asp-tRNA(Asp) + 8 Cys-tRNA(Cys) + 13 Gln-tRNA(Gln) + 7 Glu-tRNA(Glu) + 39 Gly-tRNA(Gly) + 3 His-tRNA(His) + 49 Ile-tRNA(Ile) + 74 Leu-tRNA(Leu) + 20 Lys-tRNA(Lys) + 11 Met-tRNA(Met) + 33 Phe-tRNA(Phe) + 14 Pro-tRNA(Pro) + 58 Ser-tRNA(Ser) + 31 Thr-tRNA(Thr) + 6 Trp-tRNA(Trp) + 14 Tyr-tRNA(Tyr) + 22 Val-tRNA(Val) -> 1902 H+ + 1902 phosphate + 951 ADP + 951 GDP + 27 tRNA(Ala) + 16 tRNA(Arg) + 21 tRNA(Asn) + 9 tRNA(Asp) + 8 tRNA(Cys) + 13 tRNA(Gln) + 7 tRNA(Glu) + 39 tRNA(Gly) + 3 tRNA(His) + 49 tRNA(Ile) + 74 tRNA(Leu) + 20 tRNA(Lys) + 11 tRNA(Met) + 33 tRNA(Phe) + 14 tRNA(Pro) + 58 tRNA(Ser) + 31 tRNA(Thr) + 6 tRNA(Trp) + 14 tRNA(Tyr) + 22 tRNA(Val) + YBR293W_peptide  (cytoplasm)

18099. r_YBR294W_peptide_translation
   3442 H2O + 1721 ATP + 1721 GTP + 58 Ala-tRNA(Ala) + 31 Arg-tRNA(Arg) + 41 Asn-tRNA(Asn) + 43 Asp-tRNA(Asp) + 14 Cys-tRNA(Cys) + 18 Gln-tRNA(Gln) + 43 Glu-tRNA(Glu) + 46 Gly-tRNA(Gly) + 15 His-tRNA(His) + 63 Ile-tRNA(Ile) + 75 Leu-tRNA(Leu) + 50 Lys-tRNA(Lys) + 12 Met-tRNA(Met) + 46 Phe-tRNA(Phe) + 39 Pro-tRNA(Pro) + 81 Ser-tRNA(Ser) + 57 Thr-tRNA(Thr) + 16 Trp-tRNA(Trp) + 38 Tyr-tRNA(Tyr) + 74 Val-tRNA(Val) -> 3442 H+ + 3442 phosphate + 1721 ADP + 1721 GDP + 58 tRNA(Ala) + 31 tRNA(Arg) + 41 tRNA(Asn) + 43 tRNA(Asp) + 14 tRNA(Cys) + 18 tRNA(Gln) + 43 tRNA(Glu) + 46 tRNA(Gly) + 15 tRNA(His) + 63 tRNA(Ile) + 75 tRNA(Leu) + 50 tRNA(Lys) + 12 tRNA(Met) + 46 tRNA(Phe) + 39 tRNA(Pro) + 81 tRNA(Ser) + 57 tRNA(Thr) + 16 tRNA(Trp) + 38 tRNA(Tyr) + 74 tRNA(Val) + YBR294W_peptide  (cytoplasm)

18100. r_YBR295W_peptide_translation
   4870 H2O + 2435 ATP + 2435 GTP + 75 Ala-tRNA(Ala) + 55 Arg-tRNA(Arg) + 51 Asn-tRNA(Asn) + 54 Asp-tRNA(Asp) + 42 Cys-tRNA(Cys) + 31 Gln-tRNA(Gln) + 76 Glu-tRNA(Glu) + 88 Gly-tRNA(Gly) + 29 His-tRNA(His) + 95 Ile-tRNA(Ile) + 96 Leu-tRNA(Leu) + 77 Lys-tRNA(Lys) + 20 Met-tRNA(Met) + 39 Phe-tRNA(Phe) + 34 Pro-tRNA(Pro) + 136 Ser-tRNA(Ser) + 80 Thr-tRNA(Thr) + 6 Trp-tRNA(Trp) + 24 Tyr-tRNA(Tyr) + 109 Val-tRNA(Val) -> 4870 H+ + 4870 phosphate + 2435 ADP + 2435 GDP + 75 tRNA(Ala) + 55 tRNA(Arg) + 51 tRNA(Asn) + 54 tRNA(Asp) + 42 tRNA(Cys) + 31 tRNA(Gln) + 76 tRNA(Glu) + 88 tRNA(Gly) + 29 tRNA(His) + 95 tRNA(Ile) + 96 tRNA(Leu) + 77 tRNA(Lys) + 20 tRNA(Met) + 39 tRNA(Phe) + 34 tRNA(Pro) + 136 tRNA(Ser) + 80 tRNA(Thr) + 6 tRNA(Trp) + 24 tRNA(Tyr) + 109 tRNA(Val) + YBR295W_peptide  (cytoplasm)

18101. r_YBR296C_peptide_translation
   2302 H2O + 1151 ATP + 1151 GTP + 55 Ala-tRNA(Ala) + 16 Arg-tRNA(Arg) + 26 Asn-tRNA(Asn) + 24 Asp-tRNA(Asp) + 5 Cys-tRNA(Cys) + 15 Gln-tRNA(Gln) + 20 Glu-tRNA(Glu) + 46 Gly-tRNA(Gly) + 7 His-tRNA(His) + 53 Ile-tRNA(Ile) + 53 Leu-tRNA(Leu) + 24 Lys-tRNA(Lys) + 16 Met-tRNA(Met) + 27 Phe-tRNA(Phe) + 18 Pro-tRNA(Pro) + 48 Ser-tRNA(Ser) + 38 Thr-tRNA(Thr) + 18 Trp-tRNA(Trp) + 19 Tyr-tRNA(Tyr) + 47 Val-tRNA(Val) -> 2302 H+ + 2302 phosphate + 1151 ADP + 1151 GDP + 55 tRNA(Ala) + 16 tRNA(Arg) + 26 tRNA(Asn) + 24 tRNA(Asp) + 5 tRNA(Cys) + 15 tRNA(Gln) + 20 tRNA(Glu) + 46 tRNA(Gly) + 7 tRNA(His) + 53 tRNA(Ile) + 53 tRNA(Leu) + 24 tRNA(Lys) + 16 tRNA(Met) + 27 tRNA(Phe) + 18 tRNA(Pro) + 48 tRNA(Ser) + 38 tRNA(Thr) + 18 tRNA(Trp) + 19 tRNA(Tyr) + 47 tRNA(Val) + YBR296C_peptide  (cytoplasm)

18102. r_YBR298C_peptide_translation
   2462 H2O + 1231 ATP + 1231 GTP + 56 Ala-tRNA(Ala) + 21 Arg-tRNA(Arg) + 25 Asn-tRNA(Asn) + 26 Asp-tRNA(Asp) + 18 Cys-tRNA(Cys) + 18 Gln-tRNA(Gln) + 36 Glu-tRNA(Glu) + 49 Gly-tRNA(Gly) + 3 His-tRNA(His) + 40 Ile-tRNA(Ile) + 62 Leu-tRNA(Leu) + 36 Lys-tRNA(Lys) + 19 Met-tRNA(Met) + 34 Phe-tRNA(Phe) + 21 Pro-tRNA(Pro) + 44 Ser-tRNA(Ser) + 32 Thr-tRNA(Thr) + 16 Trp-tRNA(Trp) + 26 Tyr-tRNA(Tyr) + 33 Val-tRNA(Val) -> 2462 H+ + 2462 phosphate + 1231 ADP + 1231 GDP + 56 tRNA(Ala) + 21 tRNA(Arg) + 25 tRNA(Asn) + 26 tRNA(Asp) + 18 tRNA(Cys) + 18 tRNA(Gln) + 36 tRNA(Glu) + 49 tRNA(Gly) + 3 tRNA(His) + 40 tRNA(Ile) + 62 tRNA(Leu) + 36 tRNA(Lys) + 19 tRNA(Met) + 34 tRNA(Phe) + 21 tRNA(Pro) + 44 tRNA(Ser) + 32 tRNA(Thr) + 16 tRNA(Trp) + 26 tRNA(Tyr) + 33 tRNA(Val) + YBR298C_peptide  (cytoplasm)

18103. r_YBR299W_peptide_translation
   2342 H2O + 1171 ATP + 1171 GTP + 25 Ala-tRNA(Ala) + 26 Arg-tRNA(Arg) + 29 Asn-tRNA(Asn) + 45 Asp-tRNA(Asp) + 5 Cys-tRNA(Cys) + 17 Gln-tRNA(Gln) + 43 Glu-tRNA(Glu) + 37 Gly-tRNA(Gly) + 14 His-tRNA(His) + 35 Ile-tRNA(Ile) + 38 Leu-tRNA(Leu) + 46 Lys-tRNA(Lys) + 9 Met-tRNA(Met) + 42 Phe-tRNA(Phe) + 28 Pro-tRNA(Pro) + 44 Ser-tRNA(Ser) + 33 Thr-tRNA(Thr) + 20 Trp-tRNA(Trp) + 26 Tyr-tRNA(Tyr) + 23 Val-tRNA(Val) -> 2342 H+ + 2342 phosphate + 1171 ADP + 1171 GDP + 25 tRNA(Ala) + 26 tRNA(Arg) + 29 tRNA(Asn) + 45 tRNA(Asp) + 5 tRNA(Cys) + 17 tRNA(Gln) + 43 tRNA(Glu) + 37 tRNA(Gly) + 14 tRNA(His) + 35 tRNA(Ile) + 38 tRNA(Leu) + 46 tRNA(Lys) + 9 tRNA(Met) + 42 tRNA(Phe) + 28 tRNA(Pro) + 44 tRNA(Ser) + 33 tRNA(Thr) + 20 tRNA(Trp) + 26 tRNA(Tyr) + 23 tRNA(Val) + YBR299W_peptide  (cytoplasm)

18104. r_YCL004W_peptide_translation
   2090 H2O + 1045 ATP + 1045 GTP + 29 Ala-tRNA(Ala) + 26 Arg-tRNA(Arg) + 32 Asn-tRNA(Asn) + 22 Asp-tRNA(Asp) + 5 Cys-tRNA(Cys) + 24 Gln-tRNA(Gln) + 19 Glu-tRNA(Glu) + 24 Gly-tRNA(Gly) + 8 His-tRNA(His) + 33 Ile-tRNA(Ile) + 64 Leu-tRNA(Leu) + 42 Lys-tRNA(Lys) + 6 Met-tRNA(Met) + 26 Phe-tRNA(Phe) + 26 Pro-tRNA(Pro) + 49 Ser-tRNA(Ser) + 34 Thr-tRNA(Thr) + 7 Trp-tRNA(Trp) + 25 Tyr-tRNA(Tyr) + 21 Val-tRNA(Val) -> 2090 H+ + 2090 phosphate + 1045 ADP + 1045 GDP + 29 tRNA(Ala) + 26 tRNA(Arg) + 32 tRNA(Asn) + 22 tRNA(Asp) + 5 tRNA(Cys) + 24 tRNA(Gln) + 19 tRNA(Glu) + 24 tRNA(Gly) + 8 tRNA(His) + 33 tRNA(Ile) + 64 tRNA(Leu) + 42 tRNA(Lys) + 6 tRNA(Met) + 26 tRNA(Phe) + 26 tRNA(Pro) + 49 tRNA(Ser) + 34 tRNA(Thr) + 7 tRNA(Trp) + 25 tRNA(Tyr) + 21 tRNA(Val) + YCL004W_peptide  (cytoplasm)

18105. r_YCL005W_A_peptide_translation
   298 H2O + 149 ATP + 149 GTP + 7 Ala-tRNA(Ala) + 4 Arg-tRNA(Arg) + 2 Asn-tRNA(Asn) + Asp-tRNA(Asp) + Cys-tRNA(Cys) + 2 Gln-tRNA(Gln) + 2 Glu-tRNA(Glu) + Gly-tRNA(Gly) + His-tRNA(His) + 4 Ile-tRNA(Ile) + 8 Leu-tRNA(Leu) + Lys-tRNA(Lys) + 7 Met-tRNA(Met) + 6 Phe-tRNA(Phe) + 4 Pro-tRNA(Pro) + 6 Ser-tRNA(Ser) + 4 Thr-tRNA(Thr) + 3 Trp-tRNA(Trp) + Tyr-tRNA(Tyr) + 9 Val-tRNA(Val) -> 298 H+ + 298 phosphate + 149 ADP + 149 GDP + 7 tRNA(Ala) + 4 tRNA(Arg) + 2 tRNA(Asn) + tRNA(Asp) + tRNA(Cys) + 2 tRNA(Gln) + 2 tRNA(Glu) + tRNA(Gly) + tRNA(His) + 4 tRNA(Ile) + 8 tRNA(Leu) + tRNA(Lys) + 7 tRNA(Met) + 6 tRNA(Phe) + 4 tRNA(Pro) + 6 tRNA(Ser) + 4 tRNA(Thr) + 3 tRNA(Trp) + tRNA(Tyr) + 9 tRNA(Val) + YCL005W_A_peptide  (cytoplasm)

18106. r_YCL009C_peptide_translation
   1242 H2O + 621 ATP + 621 GTP + 25 Ala-tRNA(Ala) + 21 Arg-tRNA(Arg) + 13 Asn-tRNA(Asn) + 13 Asp-tRNA(Asp) + 6 Cys-tRNA(Cys) + 12 Gln-tRNA(Gln) + 23 Glu-tRNA(Glu) + 13 Gly-tRNA(Gly) + 10 His-tRNA(His) + 16 Ile-tRNA(Ile) + 34 Leu-tRNA(Leu) + 10 Lys-tRNA(Lys) + 8 Met-tRNA(Met) + 6 Phe-tRNA(Phe) + 17 Pro-tRNA(Pro) + 31 Ser-tRNA(Ser) + 20 Thr-tRNA(Thr) + Trp-tRNA(Trp) + 5 Tyr-tRNA(Tyr) + 26 Val-tRNA(Val) -> 1242 H+ + 1242 phosphate + 621 ADP + 621 GDP + 25 tRNA(Ala) + 21 tRNA(Arg) + 13 tRNA(Asn) + 13 tRNA(Asp) + 6 tRNA(Cys) + 12 tRNA(Gln) + 23 tRNA(Glu) + 13 tRNA(Gly) + 10 tRNA(His) + 16 tRNA(Ile) + 34 tRNA(Leu) + 10 tRNA(Lys) + 8 tRNA(Met) + 6 tRNA(Phe) + 17 tRNA(Pro) + 31 tRNA(Ser) + 20 tRNA(Thr) + tRNA(Trp) + 5 tRNA(Tyr) + 26 tRNA(Val) + YCL009C_peptide  (cytoplasm)

18107. r_YCL017C_peptide_translation
   1994 H2O + 997 ATP + 997 GTP + 50 Ala-tRNA(Ala) + 29 Arg-tRNA(Arg) + 20 Asn-tRNA(Asn) + 26 Asp-tRNA(Asp) + 6 Cys-tRNA(Cys) + 11 Gln-tRNA(Gln) + 29 Glu-tRNA(Glu) + 35 Gly-tRNA(Gly) + 16 His-tRNA(His) + 29 Ile-tRNA(Ile) + 42 Leu-tRNA(Leu) + 29 Lys-tRNA(Lys) + 14 Met-tRNA(Met) + 15 Phe-tRNA(Phe) + 21 Pro-tRNA(Pro) + 40 Ser-tRNA(Ser) + 33 Thr-tRNA(Thr) + 3 Trp-tRNA(Trp) + 17 Tyr-tRNA(Tyr) + 33 Val-tRNA(Val) -> 1994 H+ + 1994 phosphate + 997 ADP + 997 GDP + 50 tRNA(Ala) + 29 tRNA(Arg) + 20 tRNA(Asn) + 26 tRNA(Asp) + 6 tRNA(Cys) + 11 tRNA(Gln) + 29 tRNA(Glu) + 35 tRNA(Gly) + 16 tRNA(His) + 29 tRNA(Ile) + 42 tRNA(Leu) + 29 tRNA(Lys) + 14 tRNA(Met) + 15 tRNA(Phe) + 21 tRNA(Pro) + 40 tRNA(Ser) + 33 tRNA(Thr) + 3 tRNA(Trp) + 17 tRNA(Tyr) + 33 tRNA(Val) + YCL017C_peptide  (cytoplasm)

18108. r_YCL018W_peptide_translation
   1462 H2O + 731 ATP + 731 GTP + 37 Ala-tRNA(Ala) + 11 Arg-tRNA(Arg) + 14 Asn-tRNA(Asn) + 23 Asp-tRNA(Asp) + 2 Cys-tRNA(Cys) + 9 Gln-tRNA(Gln) + 23 Glu-tRNA(Glu) + 29 Gly-tRNA(Gly) + 6 His-tRNA(His) + 25 Ile-tRNA(Ile) + 40 Leu-tRNA(Leu) + 28 Lys-tRNA(Lys) + 8 Met-tRNA(Met) + 10 Phe-tRNA(Phe) + 23 Pro-tRNA(Pro) + 25 Ser-tRNA(Ser) + 16 Thr-tRNA(Thr) + 4 Trp-tRNA(Trp) + 4 Tyr-tRNA(Tyr) + 28 Val-tRNA(Val) -> 1462 H+ + 1462 phosphate + 731 ADP + 731 GDP + 37 tRNA(Ala) + 11 tRNA(Arg) + 14 tRNA(Asn) + 23 tRNA(Asp) + 2 tRNA(Cys) + 9 tRNA(Gln) + 23 tRNA(Glu) + 29 tRNA(Gly) + 6 tRNA(His) + 25 tRNA(Ile) + 40 tRNA(Leu) + 28 tRNA(Lys) + 8 tRNA(Met) + 10 tRNA(Phe) + 23 tRNA(Pro) + 25 tRNA(Ser) + 16 tRNA(Thr) + 4 tRNA(Trp) + 4 tRNA(Tyr) + 28 tRNA(Val) + YCL018W_peptide  (cytoplasm)

18109. r_YCL025C_peptide_translation
   2538 H2O + 1269 ATP + 1269 GTP + 63 Ala-tRNA(Ala) + 24 Arg-tRNA(Arg) + 22 Asn-tRNA(Asn) + 25 Asp-tRNA(Asp) + 11 Cys-tRNA(Cys) + 23 Gln-tRNA(Gln) + 29 Glu-tRNA(Glu) + 56 Gly-tRNA(Gly) + 13 His-tRNA(His) + 52 Ile-tRNA(Ile) + 60 Leu-tRNA(Leu) + 27 Lys-tRNA(Lys) + 16 Met-tRNA(Met) + 40 Phe-tRNA(Phe) + 21 Pro-tRNA(Pro) + 47 Ser-tRNA(Ser) + 30 Thr-tRNA(Thr) + 12 Trp-tRNA(Trp) + 25 Tyr-tRNA(Tyr) + 38 Val-tRNA(Val) -> 2538 H+ + 2538 phosphate + 1269 ADP + 1269 GDP + 63 tRNA(Ala) + 24 tRNA(Arg) + 22 tRNA(Asn) + 25 tRNA(Asp) + 11 tRNA(Cys) + 23 tRNA(Gln) + 29 tRNA(Glu) + 56 tRNA(Gly) + 13 tRNA(His) + 52 tRNA(Ile) + 60 tRNA(Leu) + 27 tRNA(Lys) + 16 tRNA(Met) + 40 tRNA(Phe) + 21 tRNA(Pro) + 47 tRNA(Ser) + 30 tRNA(Thr) + 12 tRNA(Trp) + 25 tRNA(Tyr) + 38 tRNA(Val) + YCL025C_peptide  (cytoplasm)

18110. r_YCL030C_peptide_translation
   3202 H2O + 1601 ATP + 1601 GTP + 65 Ala-tRNA(Ala) + 24 Arg-tRNA(Arg) + 34 Asn-tRNA(Asn) + 45 Asp-tRNA(Asp) + 11 Cys-tRNA(Cys) + 36 Gln-tRNA(Gln) + 67 Glu-tRNA(Glu) + 52 Gly-tRNA(Gly) + 13 His-tRNA(His) + 44 Ile-tRNA(Ile) + 82 Leu-tRNA(Leu) + 63 Lys-tRNA(Lys) + 15 Met-tRNA(Met) + 27 Phe-tRNA(Phe) + 35 Pro-tRNA(Pro) + 57 Ser-tRNA(Ser) + 33 Thr-tRNA(Thr) + 3 Trp-tRNA(Trp) + 22 Tyr-tRNA(Tyr) + 72 Val-tRNA(Val) -> 3202 H+ + 3202 phosphate + 1601 ADP + 1601 GDP + 65 tRNA(Ala) + 24 tRNA(Arg) + 34 tRNA(Asn) + 45 tRNA(Asp) + 11 tRNA(Cys) + 36 tRNA(Gln) + 67 tRNA(Glu) + 52 tRNA(Gly) + 13 tRNA(His) + 44 tRNA(Ile) + 82 tRNA(Leu) + 63 tRNA(Lys) + 15 tRNA(Met) + 27 tRNA(Phe) + 35 tRNA(Pro) + 57 tRNA(Ser) + 33 tRNA(Thr) + 3 tRNA(Trp) + 22 tRNA(Tyr) + 72 tRNA(Val) + YCL030C_peptide  (cytoplasm)

18111. r_YCL035C_peptide_translation
   446 H2O + 223 ATP + 223 GTP + 8 Ala-tRNA(Ala) + 3 Arg-tRNA(Arg) + 8 Asn-tRNA(Asn) + 5 Asp-tRNA(Asp) + 2 Cys-tRNA(Cys) + 5 Gln-tRNA(Gln) + 12 Glu-tRNA(Glu) + 6 Gly-tRNA(Gly) + 3 His-tRNA(His) + 9 Ile-tRNA(Ile) + 14 Leu-tRNA(Leu) + 8 Lys-tRNA(Lys) + 3 Met-tRNA(Met) + 2 Phe-tRNA(Phe) + 4 Pro-tRNA(Pro) + 3 Ser-tRNA(Ser) + 5 Thr-tRNA(Thr) + 4 Tyr-tRNA(Tyr) + 7 Val-tRNA(Val) -> 446 H+ + 446 phosphate + 223 ADP + 223 GDP + 8 tRNA(Ala) + 3 tRNA(Arg) + 8 tRNA(Asn) + 5 tRNA(Asp) + 2 tRNA(Cys) + 5 tRNA(Gln) + 12 tRNA(Glu) + 6 tRNA(Gly) + 3 tRNA(His) + 9 tRNA(Ile) + 14 tRNA(Leu) + 8 tRNA(Lys) + 3 tRNA(Met) + 2 tRNA(Phe) + 4 tRNA(Pro) + 3 tRNA(Ser) + 5 tRNA(Thr) + 4 tRNA(Tyr) + 7 tRNA(Val) + YCL035C_peptide  (cytoplasm)

18112. r_YCL038C_peptide_translation
   2118 H2O + 1059 ATP + 1059 GTP + 29 Ala-tRNA(Ala) + 15 Arg-tRNA(Arg) + 20 Asn-tRNA(Asn) + 22 Asp-tRNA(Asp) + 5 Cys-tRNA(Cys) + 16 Gln-tRNA(Gln) + 14 Glu-tRNA(Glu) + 35 Gly-tRNA(Gly) + 6 His-tRNA(His) + 45 Ile-tRNA(Ile) + 63 Leu-tRNA(Leu) + 25 Lys-tRNA(Lys) + 14 Met-tRNA(Met) + 40 Phe-tRNA(Phe) + 16 Pro-tRNA(Pro) + 62 Ser-tRNA(Ser) + 24 Thr-tRNA(Thr) + 13 Trp-tRNA(Trp) + 18 Tyr-tRNA(Tyr) + 47 Val-tRNA(Val) -> 2118 H+ + 2118 phosphate + 1059 ADP + 1059 GDP + 29 tRNA(Ala) + 15 tRNA(Arg) + 20 tRNA(Asn) + 22 tRNA(Asp) + 5 tRNA(Cys) + 16 tRNA(Gln) + 14 tRNA(Glu) + 35 tRNA(Gly) + 6 tRNA(His) + 45 tRNA(Ile) + 63 tRNA(Leu) + 25 tRNA(Lys) + 14 tRNA(Met) + 40 tRNA(Phe) + 16 tRNA(Pro) + 62 tRNA(Ser) + 24 tRNA(Thr) + 13 tRNA(Trp) + 18 tRNA(Tyr) + 47 tRNA(Val) + YCL038C_peptide  (cytoplasm)

18113. r_YCL040W_peptide_translation
   2006 H2O + 1003 ATP + 1003 GTP + 31 Ala-tRNA(Ala) + 22 Arg-tRNA(Arg) + 15 Asn-tRNA(Asn) + 32 Asp-tRNA(Asp) + 7 Cys-tRNA(Cys) + 19 Gln-tRNA(Gln) + 33 Glu-tRNA(Glu) + 38 Gly-tRNA(Gly) + 15 His-tRNA(His) + 27 Ile-tRNA(Ile) + 59 Leu-tRNA(Leu) + 32 Lys-tRNA(Lys) + 15 Met-tRNA(Met) + 19 Phe-tRNA(Phe) + 22 Pro-tRNA(Pro) + 33 Ser-tRNA(Ser) + 36 Thr-tRNA(Thr) + 2 Trp-tRNA(Trp) + 13 Tyr-tRNA(Tyr) + 31 Val-tRNA(Val) -> 2006 H+ + 2006 phosphate + 1003 ADP + 1003 GDP + 31 tRNA(Ala) + 22 tRNA(Arg) + 15 tRNA(Asn) + 32 tRNA(Asp) + 7 tRNA(Cys) + 19 tRNA(Gln) + 33 tRNA(Glu) + 38 tRNA(Gly) + 15 tRNA(His) + 27 tRNA(Ile) + 59 tRNA(Leu) + 32 tRNA(Lys) + 15 tRNA(Met) + 19 tRNA(Phe) + 22 tRNA(Pro) + 33 tRNA(Ser) + 36 tRNA(Thr) + 2 tRNA(Trp) + 13 tRNA(Tyr) + 31 tRNA(Val) + YCL040W_peptide  (cytoplasm)

18114. r_YCL043C_peptide_translation
   2094 H2O + 1047 ATP + 1047 GTP + 54 Ala-tRNA(Ala) + 7 Arg-tRNA(Arg) + 25 Asn-tRNA(Asn) + 45 Asp-tRNA(Asp) + 6 Cys-tRNA(Cys) + 19 Gln-tRNA(Gln) + 48 Glu-tRNA(Glu) + 24 Gly-tRNA(Gly) + 11 His-tRNA(His) + 25 Ile-tRNA(Ile) + 46 Leu-tRNA(Leu) + 35 Lys-tRNA(Lys) + 10 Met-tRNA(Met) + 30 Phe-tRNA(Phe) + 22 Pro-tRNA(Pro) + 35 Ser-tRNA(Ser) + 15 Thr-tRNA(Thr) + 4 Trp-tRNA(Trp) + 22 Tyr-tRNA(Tyr) + 40 Val-tRNA(Val) -> 2094 H+ + 2094 phosphate + 1047 ADP + 1047 GDP + 54 tRNA(Ala) + 7 tRNA(Arg) + 25 tRNA(Asn) + 45 tRNA(Asp) + 6 tRNA(Cys) + 19 tRNA(Gln) + 48 tRNA(Glu) + 24 tRNA(Gly) + 11 tRNA(His) + 25 tRNA(Ile) + 46 tRNA(Leu) + 35 tRNA(Lys) + 10 tRNA(Met) + 30 tRNA(Phe) + 22 tRNA(Pro) + 35 tRNA(Ser) + 15 tRNA(Thr) + 4 tRNA(Trp) + 22 tRNA(Tyr) + 40 tRNA(Val) + YCL043C_peptide  (cytoplasm)

18115. r_YCL047C_peptide_translation
   1038 H2O + 519 ATP + 519 GTP + 12 Ala-tRNA(Ala) + 10 Arg-tRNA(Arg) + 11 Asn-tRNA(Asn) + 16 Asp-tRNA(Asp) + 6 Cys-tRNA(Cys) + 13 Gln-tRNA(Gln) + 14 Glu-tRNA(Glu) + 10 Gly-tRNA(Gly) + 8 His-tRNA(His) + 14 Ile-tRNA(Ile) + 34 Leu-tRNA(Leu) + 22 Lys-tRNA(Lys) + 7 Met-tRNA(Met) + 17 Phe-tRNA(Phe) + 12 Pro-tRNA(Pro) + 21 Ser-tRNA(Ser) + 7 Thr-tRNA(Thr) + Trp-tRNA(Trp) + 9 Tyr-tRNA(Tyr) + 15 Val-tRNA(Val) -> 1038 H+ + 1038 phosphate + 519 ADP + 519 GDP + 12 tRNA(Ala) + 10 tRNA(Arg) + 11 tRNA(Asn) + 16 tRNA(Asp) + 6 tRNA(Cys) + 13 tRNA(Gln) + 14 tRNA(Glu) + 10 tRNA(Gly) + 8 tRNA(His) + 14 tRNA(Ile) + 34 tRNA(Leu) + 22 tRNA(Lys) + 7 tRNA(Met) + 17 tRNA(Phe) + 12 tRNA(Pro) + 21 tRNA(Ser) + 7 tRNA(Thr) + tRNA(Trp) + 9 tRNA(Tyr) + 15 tRNA(Val) + YCL047C_peptide  (cytoplasm)

18116. r_YCL050C_peptide_translation
   1290 H2O + 645 ATP + 645 GTP + 14 Ala-tRNA(Ala) + 5 Arg-tRNA(Arg) + 18 Asn-tRNA(Asn) + 19 Asp-tRNA(Asp) + 6 Cys-tRNA(Cys) + 11 Gln-tRNA(Gln) + 29 Glu-tRNA(Glu) + 14 Gly-tRNA(Gly) + 8 His-tRNA(His) + 17 Ile-tRNA(Ile) + 36 Leu-tRNA(Leu) + 26 Lys-tRNA(Lys) + 11 Met-tRNA(Met) + 17 Phe-tRNA(Phe) + 23 Pro-tRNA(Pro) + 21 Ser-tRNA(Ser) + 23 Thr-tRNA(Thr) + 2 Trp-tRNA(Trp) + 11 Tyr-tRNA(Tyr) + 11 Val-tRNA(Val) -> 1290 H+ + 1290 phosphate + 645 ADP + 645 GDP + 14 tRNA(Ala) + 5 tRNA(Arg) + 18 tRNA(Asn) + 19 tRNA(Asp) + 6 tRNA(Cys) + 11 tRNA(Gln) + 29 tRNA(Glu) + 14 tRNA(Gly) + 8 tRNA(His) + 17 tRNA(Ile) + 36 tRNA(Leu) + 26 tRNA(Lys) + 11 tRNA(Met) + 17 tRNA(Phe) + 23 tRNA(Pro) + 21 tRNA(Ser) + 23 tRNA(Thr) + 2 tRNA(Trp) + 11 tRNA(Tyr) + 11 tRNA(Val) + YCL050C_peptide  (cytoplasm)

18117. r_YCL052C_peptide_translation
   1670 H2O + 835 ATP + 835 GTP + 10 Ala-tRNA(Ala) + 24 Arg-tRNA(Arg) + 21 Asn-tRNA(Asn) + 30 Asp-tRNA(Asp) + 5 Cys-tRNA(Cys) + 11 Gln-tRNA(Gln) + 32 Glu-tRNA(Glu) + 22 Gly-tRNA(Gly) + 10 His-tRNA(His) + 25 Ile-tRNA(Ile) + 45 Leu-tRNA(Leu) + 26 Lys-tRNA(Lys) + 9 Met-tRNA(Met) + 20 Phe-tRNA(Phe) + 20 Pro-tRNA(Pro) + 33 Ser-tRNA(Ser) + 28 Thr-tRNA(Thr) + 5 Trp-tRNA(Trp) + 16 Tyr-tRNA(Tyr) + 25 Val-tRNA(Val) -> 1670 H+ + 1670 phosphate + 835 ADP + 835 GDP + 10 tRNA(Ala) + 24 tRNA(Arg) + 21 tRNA(Asn) + 30 tRNA(Asp) + 5 tRNA(Cys) + 11 tRNA(Gln) + 32 tRNA(Glu) + 22 tRNA(Gly) + 10 tRNA(His) + 25 tRNA(Ile) + 45 tRNA(Leu) + 26 tRNA(Lys) + 9 tRNA(Met) + 20 tRNA(Phe) + 20 tRNA(Pro) + 33 tRNA(Ser) + 28 tRNA(Thr) + 5 tRNA(Trp) + 16 tRNA(Tyr) + 25 tRNA(Val) + YCL052C_peptide  (cytoplasm)

18118. r_YCL064C_peptide_translation
   1446 H2O + 723 ATP + 723 GTP + 27 Ala-tRNA(Ala) + 12 Arg-tRNA(Arg) + 20 Asn-tRNA(Asn) + 17 Asp-tRNA(Asp) + 8 Cys-tRNA(Cys) + 15 Gln-tRNA(Gln) + 16 Glu-tRNA(Glu) + 28 Gly-tRNA(Gly) + 6 His-tRNA(His) + 35 Ile-tRNA(Ile) + 23 Leu-tRNA(Leu) + 29 Lys-tRNA(Lys) + 8 Met-tRNA(Met) + 15 Phe-tRNA(Phe) + 14 Pro-tRNA(Pro) + 27 Ser-tRNA(Ser) + 20 Thr-tRNA(Thr) + 2 Trp-tRNA(Trp) + 10 Tyr-tRNA(Tyr) + 29 Val-tRNA(Val) -> 1446 H+ + 1446 phosphate + 723 ADP + 723 GDP + 27 tRNA(Ala) + 12 tRNA(Arg) + 20 tRNA(Asn) + 17 tRNA(Asp) + 8 tRNA(Cys) + 15 tRNA(Gln) + 16 tRNA(Glu) + 28 tRNA(Gly) + 6 tRNA(His) + 35 tRNA(Ile) + 23 tRNA(Leu) + 29 tRNA(Lys) + 8 tRNA(Met) + 15 tRNA(Phe) + 14 tRNA(Pro) + 27 tRNA(Ser) + 20 tRNA(Thr) + 2 tRNA(Trp) + 10 tRNA(Tyr) + 29 tRNA(Val) + YCL064C_peptide  (cytoplasm)

18119. r_YCL069W_peptide_translation
   1838 H2O + 919 ATP + 919 GTP + 30 Ala-tRNA(Ala) + 12 Arg-tRNA(Arg) + 20 Asn-tRNA(Asn) + 15 Asp-tRNA(Asp) + 7 Cys-tRNA(Cys) + 13 Gln-tRNA(Gln) + 10 Glu-tRNA(Glu) + 42 Gly-tRNA(Gly) + 6 His-tRNA(His) + 43 Ile-tRNA(Ile) + 58 Leu-tRNA(Leu) + 24 Lys-tRNA(Lys) + 15 Met-tRNA(Met) + 39 Phe-tRNA(Phe) + 14 Pro-tRNA(Pro) + 34 Ser-tRNA(Ser) + 28 Thr-tRNA(Thr) + 5 Trp-tRNA(Trp) + 12 Tyr-tRNA(Tyr) + 32 Val-tRNA(Val) -> 1838 H+ + 1838 phosphate + 919 ADP + 919 GDP + 30 tRNA(Ala) + 12 tRNA(Arg) + 20 tRNA(Asn) + 15 tRNA(Asp) + 7 tRNA(Cys) + 13 tRNA(Gln) + 10 tRNA(Glu) + 42 tRNA(Gly) + 6 tRNA(His) + 43 tRNA(Ile) + 58 tRNA(Leu) + 24 tRNA(Lys) + 15 tRNA(Met) + 39 tRNA(Phe) + 14 tRNA(Pro) + 34 tRNA(Ser) + 28 tRNA(Thr) + 5 tRNA(Trp) + 12 tRNA(Tyr) + 32 tRNA(Val) + YCL069W_peptide  (cytoplasm)

18120. r_YCR005C_peptide_translation
   1846 H2O + 923 ATP + 923 GTP + 32 Ala-tRNA(Ala) + 18 Arg-tRNA(Arg) + 18 Asn-tRNA(Asn) + 28 Asp-tRNA(Asp) + 17 Gln-tRNA(Gln) + 30 Glu-tRNA(Glu) + 32 Gly-tRNA(Gly) + 13 His-tRNA(His) + 21 Ile-tRNA(Ile) + 53 Leu-tRNA(Leu) + 32 Lys-tRNA(Lys) + 9 Met-tRNA(Met) + 16 Phe-tRNA(Phe) + 22 Pro-tRNA(Pro) + 42 Ser-tRNA(Ser) + 18 Thr-tRNA(Thr) + 6 Trp-tRNA(Trp) + 22 Tyr-tRNA(Tyr) + 32 Val-tRNA(Val) -> 1846 H+ + 1846 phosphate + 923 ADP + 923 GDP + 32 tRNA(Ala) + 18 tRNA(Arg) + 18 tRNA(Asn) + 28 tRNA(Asp) + 17 tRNA(Gln) + 30 tRNA(Glu) + 32 tRNA(Gly) + 13 tRNA(His) + 21 tRNA(Ile) + 53 tRNA(Leu) + 32 tRNA(Lys) + 9 tRNA(Met) + 16 tRNA(Phe) + 22 tRNA(Pro) + 42 tRNA(Ser) + 18 tRNA(Thr) + 6 tRNA(Trp) + 22 tRNA(Tyr) + 32 tRNA(Val) + YCR005C_peptide  (cytoplasm)

18121. r_YCR010C_peptide_translation
   1138 H2O + 569 ATP + 569 GTP + 30 Ala-tRNA(Ala) + 7 Arg-tRNA(Arg) + 17 Asn-tRNA(Asn) + 10 Asp-tRNA(Asp) + 3 Cys-tRNA(Cys) + 6 Gln-tRNA(Gln) + 11 Glu-tRNA(Glu) + 30 Gly-tRNA(Gly) + 4 His-tRNA(His) + 14 Ile-tRNA(Ile) + 33 Leu-tRNA(Leu) + 7 Lys-tRNA(Lys) + 6 Met-tRNA(Met) + 23 Phe-tRNA(Phe) + 12 Pro-tRNA(Pro) + 16 Ser-tRNA(Ser) + 17 Thr-tRNA(Thr) + 5 Trp-tRNA(Trp) + 14 Tyr-tRNA(Tyr) + 19 Val-tRNA(Val) -> 1138 H+ + 1138 phosphate + 569 ADP + 569 GDP + 30 tRNA(Ala) + 7 tRNA(Arg) + 17 tRNA(Asn) + 10 tRNA(Asp) + 3 tRNA(Cys) + 6 tRNA(Gln) + 11 tRNA(Glu) + 30 tRNA(Gly) + 4 tRNA(His) + 14 tRNA(Ile) + 33 tRNA(Leu) + 7 tRNA(Lys) + 6 tRNA(Met) + 23 tRNA(Phe) + 12 tRNA(Pro) + 16 tRNA(Ser) + 17 tRNA(Thr) + 5 tRNA(Trp) + 14 tRNA(Tyr) + 19 tRNA(Val) + YCR010C_peptide  (cytoplasm)

18122. r_YCR011C_peptide_translation
   4202 H2O + 2101 ATP + 2101 GTP + 42 Ala-tRNA(Ala) + 39 Arg-tRNA(Arg) + 64 Asn-tRNA(Asn) + 65 Asp-tRNA(Asp) + 33 Cys-tRNA(Cys) + 29 Gln-tRNA(Gln) + 61 Glu-tRNA(Glu) + 73 Gly-tRNA(Gly) + 10 His-tRNA(His) + 82 Ile-tRNA(Ile) + 123 Leu-tRNA(Leu) + 59 Lys-tRNA(Lys) + 18 Met-tRNA(Met) + 63 Phe-tRNA(Phe) + 38 Pro-tRNA(Pro) + 88 Ser-tRNA(Ser) + 58 Thr-tRNA(Thr) + 5 Trp-tRNA(Trp) + 39 Tyr-tRNA(Tyr) + 61 Val-tRNA(Val) -> 4202 H+ + 4202 phosphate + 2101 ADP + 2101 GDP + 42 tRNA(Ala) + 39 tRNA(Arg) + 64 tRNA(Asn) + 65 tRNA(Asp) + 33 tRNA(Cys) + 29 tRNA(Gln) + 61 tRNA(Glu) + 73 tRNA(Gly) + 10 tRNA(His) + 82 tRNA(Ile) + 123 tRNA(Leu) + 59 tRNA(Lys) + 18 tRNA(Met) + 63 tRNA(Phe) + 38 tRNA(Pro) + 88 tRNA(Ser) + 58 tRNA(Thr) + 5 tRNA(Trp) + 39 tRNA(Tyr) + 61 tRNA(Val) + YCR011C_peptide  (cytoplasm)

18123. r_YCR012W_peptide_translation
   1670 H2O + 835 ATP + 835 GTP + 43 Ala-tRNA(Ala) + 13 Arg-tRNA(Arg) + 14 Asn-tRNA(Asn) + 26 Asp-tRNA(Asp) + Cys-tRNA(Cys) + 8 Gln-tRNA(Gln) + 29 Glu-tRNA(Glu) + 37 Gly-tRNA(Gly) + 8 His-tRNA(His) + 23 Ile-tRNA(Ile) + 41 Leu-tRNA(Leu) + 42 Lys-tRNA(Lys) + 5 Met-tRNA(Met) + 19 Phe-tRNA(Phe) + 17 Pro-tRNA(Pro) + 26 Ser-tRNA(Ser) + 18 Thr-tRNA(Thr) + 2 Trp-tRNA(Trp) + 7 Tyr-tRNA(Tyr) + 38 Val-tRNA(Val) -> 1670 H+ + 1670 phosphate + 835 ADP + 835 GDP + 43 tRNA(Ala) + 13 tRNA(Arg) + 14 tRNA(Asn) + 26 tRNA(Asp) + tRNA(Cys) + 8 tRNA(Gln) + 29 tRNA(Glu) + 37 tRNA(Gly) + 8 tRNA(His) + 23 tRNA(Ile) + 41 tRNA(Leu) + 42 tRNA(Lys) + 5 tRNA(Met) + 19 tRNA(Phe) + 17 tRNA(Pro) + 26 tRNA(Ser) + 18 tRNA(Thr) + 2 tRNA(Trp) + 7 tRNA(Tyr) + 38 tRNA(Val) + YCR012W_peptide  (cytoplasm)

18124. r_YCR024C_peptide_translation
   1974 H2O + 987 ATP + 987 GTP + 17 Ala-tRNA(Ala) + 23 Arg-tRNA(Arg) + 24 Asn-tRNA(Asn) + 18 Asp-tRNA(Asp) + 8 Cys-tRNA(Cys) + 23 Gln-tRNA(Gln) + 33 Glu-tRNA(Glu) + 24 Gly-tRNA(Gly) + 14 His-tRNA(His) + 31 Ile-tRNA(Ile) + 51 Leu-tRNA(Leu) + 34 Lys-tRNA(Lys) + 9 Met-tRNA(Met) + 30 Phe-tRNA(Phe) + 25 Pro-tRNA(Pro) + 44 Ser-tRNA(Ser) + 35 Thr-tRNA(Thr) + 8 Trp-tRNA(Trp) + 20 Tyr-tRNA(Tyr) + 22 Val-tRNA(Val) -> 1974 H+ + 1974 phosphate + 987 ADP + 987 GDP + 17 tRNA(Ala) + 23 tRNA(Arg) + 24 tRNA(Asn) + 18 tRNA(Asp) + 8 tRNA(Cys) + 23 tRNA(Gln) + 33 tRNA(Glu) + 24 tRNA(Gly) + 14 tRNA(His) + 31 tRNA(Ile) + 51 tRNA(Leu) + 34 tRNA(Lys) + 9 tRNA(Met) + 30 tRNA(Phe) + 25 tRNA(Pro) + 44 tRNA(Ser) + 35 tRNA(Thr) + 8 tRNA(Trp) + 20 tRNA(Tyr) + 22 tRNA(Val) + YCR024C_peptide  (cytoplasm)

18125. r_YCR024C_A_peptide_translation
   166 H2O + 83 ATP + 83 GTP + 4 Ala-tRNA(Ala) + 4 Arg-tRNA(Arg) + Cys-tRNA(Cys) + 3 Gln-tRNA(Gln) + 4 Gly-tRNA(Gly) + 7 Ile-tRNA(Ile) + 5 Leu-tRNA(Leu) + Lys-tRNA(Lys) + 2 Met-tRNA(Met) + 2 Phe-tRNA(Phe) + Pro-tRNA(Pro) + 2 Thr-tRNA(Thr) + Trp-tRNA(Trp) + Tyr-tRNA(Tyr) + 3 Val-tRNA(Val) -> 166 H+ + 166 phosphate + 83 ADP + 83 GDP + 4 tRNA(Ala) + 4 tRNA(Arg) + tRNA(Cys) + 3 tRNA(Gln) + 4 tRNA(Gly) + 7 tRNA(Ile) + 5 tRNA(Leu) + tRNA(Lys) + 2 tRNA(Met) + 2 tRNA(Phe) + tRNA(Pro) + 2 tRNA(Thr) + tRNA(Trp) + tRNA(Tyr) + 3 tRNA(Val) + YCR024C_A_peptide  (cytoplasm)

18126. r_YCR028C_peptide_translation
   2054 H2O + 1027 ATP + 1027 GTP + 35 Ala-tRNA(Ala) + 25 Arg-tRNA(Arg) + 25 Asn-tRNA(Asn) + 23 Asp-tRNA(Asp) + 9 Cys-tRNA(Cys) + 15 Gln-tRNA(Gln) + 23 Glu-tRNA(Glu) + 31 Gly-tRNA(Gly) + 10 His-tRNA(His) + 37 Ile-tRNA(Ile) + 47 Leu-tRNA(Leu) + 20 Lys-tRNA(Lys) + 21 Met-tRNA(Met) + 37 Phe-tRNA(Phe) + 17 Pro-tRNA(Pro) + 45 Ser-tRNA(Ser) + 21 Thr-tRNA(Thr) + 16 Trp-tRNA(Trp) + 16 Tyr-tRNA(Tyr) + 40 Val-tRNA(Val) -> 2054 H+ + 2054 phosphate + 1027 ADP + 1027 GDP + 35 tRNA(Ala) + 25 tRNA(Arg) + 25 tRNA(Asn) + 23 tRNA(Asp) + 9 tRNA(Cys) + 15 tRNA(Gln) + 23 tRNA(Glu) + 31 tRNA(Gly) + 10 tRNA(His) + 37 tRNA(Ile) + 47 tRNA(Leu) + 20 tRNA(Lys) + 21 tRNA(Met) + 37 tRNA(Phe) + 17 tRNA(Pro) + 45 tRNA(Ser) + 21 tRNA(Thr) + 16 tRNA(Trp) + 16 tRNA(Tyr) + 40 tRNA(Val) + YCR028C_peptide  (cytoplasm)

18127. r_YCR034W_peptide_translation
   1394 H2O + 697 ATP + 697 GTP + 19 Ala-tRNA(Ala) + 14 Arg-tRNA(Arg) + 12 Asn-tRNA(Asn) + 7 Asp-tRNA(Asp) + 5 Cys-tRNA(Cys) + 12 Gln-tRNA(Gln) + 9 Glu-tRNA(Glu) + 18 Gly-tRNA(Gly) + 13 His-tRNA(His) + 24 Ile-tRNA(Ile) + 43 Leu-tRNA(Leu) + 17 Lys-tRNA(Lys) + 6 Met-tRNA(Met) + 26 Phe-tRNA(Phe) + 19 Pro-tRNA(Pro) + 18 Ser-tRNA(Ser) + 24 Thr-tRNA(Thr) + 7 Trp-tRNA(Trp) + 22 Tyr-tRNA(Tyr) + 33 Val-tRNA(Val) -> 1394 H+ + 1394 phosphate + 697 ADP + 697 GDP + 19 tRNA(Ala) + 14 tRNA(Arg) + 12 tRNA(Asn) + 7 tRNA(Asp) + 5 tRNA(Cys) + 12 tRNA(Gln) + 9 tRNA(Glu) + 18 tRNA(Gly) + 13 tRNA(His) + 24 tRNA(Ile) + 43 tRNA(Leu) + 17 tRNA(Lys) + 6 tRNA(Met) + 26 tRNA(Phe) + 19 tRNA(Pro) + 18 tRNA(Ser) + 24 tRNA(Thr) + 7 tRNA(Trp) + 22 tRNA(Tyr) + 33 tRNA(Val) + YCR034W_peptide  (cytoplasm)

18128. r_YCR036W_peptide_translation
   1338 H2O + 669 ATP + 669 GTP + 18 Ala-tRNA(Ala) + 12 Arg-tRNA(Arg) + 17 Asn-tRNA(Asn) + 18 Asp-tRNA(Asp) + 4 Cys-tRNA(Cys) + 13 Gln-tRNA(Gln) + 28 Glu-tRNA(Glu) + 29 Gly-tRNA(Gly) + 6 His-tRNA(His) + 26 Ile-tRNA(Ile) + 30 Leu-tRNA(Leu) + 23 Lys-tRNA(Lys) + 7 Met-tRNA(Met) + 14 Phe-tRNA(Phe) + 13 Pro-tRNA(Pro) + 18 Ser-tRNA(Ser) + 22 Thr-tRNA(Thr) + 2 Trp-tRNA(Trp) + 10 Tyr-tRNA(Tyr) + 24 Val-tRNA(Val) -> 1338 H+ + 1338 phosphate + 669 ADP + 669 GDP + 18 tRNA(Ala) + 12 tRNA(Arg) + 17 tRNA(Asn) + 18 tRNA(Asp) + 4 tRNA(Cys) + 13 tRNA(Gln) + 28 tRNA(Glu) + 29 tRNA(Gly) + 6 tRNA(His) + 26 tRNA(Ile) + 30 tRNA(Leu) + 23 tRNA(Lys) + 7 tRNA(Met) + 14 tRNA(Phe) + 13 tRNA(Pro) + 18 tRNA(Ser) + 22 tRNA(Thr) + 2 tRNA(Trp) + 10 tRNA(Tyr) + 24 tRNA(Val) + YCR036W_peptide  (cytoplasm)

18129. r_YCR037C_peptide_translation
   3698 H2O + 1849 ATP + 1849 GTP + 58 Ala-tRNA(Ala) + 25 Arg-tRNA(Arg) + 41 Asn-tRNA(Asn) + 46 Asp-tRNA(Asp) + 11 Cys-tRNA(Cys) + 27 Gln-tRNA(Gln) + 53 Glu-tRNA(Glu) + 56 Gly-tRNA(Gly) + 13 His-tRNA(His) + 77 Ile-tRNA(Ile) + 106 Leu-tRNA(Leu) + 65 Lys-tRNA(Lys) + 26 Met-tRNA(Met) + 54 Phe-tRNA(Phe) + 36 Pro-tRNA(Pro) + 85 Ser-tRNA(Ser) + 58 Thr-tRNA(Thr) + 12 Trp-tRNA(Trp) + 22 Tyr-tRNA(Tyr) + 53 Val-tRNA(Val) -> 3698 H+ + 3698 phosphate + 1849 ADP + 1849 GDP + 58 tRNA(Ala) + 25 tRNA(Arg) + 41 tRNA(Asn) + 46 tRNA(Asp) + 11 tRNA(Cys) + 27 tRNA(Gln) + 53 tRNA(Glu) + 56 tRNA(Gly) + 13 tRNA(His) + 77 tRNA(Ile) + 106 tRNA(Leu) + 65 tRNA(Lys) + 26 tRNA(Met) + 54 tRNA(Phe) + 36 tRNA(Pro) + 85 tRNA(Ser) + 58 tRNA(Thr) + 12 tRNA(Trp) + 22 tRNA(Tyr) + 53 tRNA(Val) + YCR037C_peptide  (cytoplasm)

18130. r_YCR048W_peptide_translation
   2446 H2O + 1223 ATP + 1223 GTP + 33 Ala-tRNA(Ala) + 27 Arg-tRNA(Arg) + 22 Asn-tRNA(Asn) + 22 Asp-tRNA(Asp) + 12 Cys-tRNA(Cys) + 22 Gln-tRNA(Gln) + 34 Glu-tRNA(Glu) + 19 Gly-tRNA(Gly) + 15 His-tRNA(His) + 30 Ile-tRNA(Ile) + 57 Leu-tRNA(Leu) + 35 Lys-tRNA(Lys) + 22 Met-tRNA(Met) + 59 Phe-tRNA(Phe) + 23 Pro-tRNA(Pro) + 46 Ser-tRNA(Ser) + 44 Thr-tRNA(Thr) + 16 Trp-tRNA(Trp) + 27 Tyr-tRNA(Tyr) + 46 Val-tRNA(Val) -> 2446 H+ + 2446 phosphate + 1223 ADP + 1223 GDP + 33 tRNA(Ala) + 27 tRNA(Arg) + 22 tRNA(Asn) + 22 tRNA(Asp) + 12 tRNA(Cys) + 22 tRNA(Gln) + 34 tRNA(Glu) + 19 tRNA(Gly) + 15 tRNA(His) + 30 tRNA(Ile) + 57 tRNA(Leu) + 35 tRNA(Lys) + 22 tRNA(Met) + 59 tRNA(Phe) + 23 tRNA(Pro) + 46 tRNA(Ser) + 44 tRNA(Thr) + 16 tRNA(Trp) + 27 tRNA(Tyr) + 46 tRNA(Val) + YCR048W_peptide  (cytoplasm)

18131. r_YCR053W_peptide_translation
   2062 H2O + 1031 ATP + 1031 GTP + 41 Ala-tRNA(Ala) + 16 Arg-tRNA(Arg) + 29 Asn-tRNA(Asn) + 32 Asp-tRNA(Asp) + 2 Cys-tRNA(Cys) + 19 Gln-tRNA(Gln) + 36 Glu-tRNA(Glu) + 28 Gly-tRNA(Gly) + 6 His-tRNA(His) + 36 Ile-tRNA(Ile) + 46 Leu-tRNA(Leu) + 43 Lys-tRNA(Lys) + 8 Met-tRNA(Met) + 30 Phe-tRNA(Phe) + 19 Pro-tRNA(Pro) + 40 Ser-tRNA(Ser) + 31 Thr-tRNA(Thr) + 4 Trp-tRNA(Trp) + 18 Tyr-tRNA(Tyr) + 31 Val-tRNA(Val) -> 2062 H+ + 2062 phosphate + 1031 ADP + 1031 GDP + 41 tRNA(Ala) + 16 tRNA(Arg) + 29 tRNA(Asn) + 32 tRNA(Asp) + 2 tRNA(Cys) + 19 tRNA(Gln) + 36 tRNA(Glu) + 28 tRNA(Gly) + 6 tRNA(His) + 36 tRNA(Ile) + 46 tRNA(Leu) + 43 tRNA(Lys) + 8 tRNA(Met) + 30 tRNA(Phe) + 19 tRNA(Pro) + 40 tRNA(Ser) + 31 tRNA(Thr) + 4 tRNA(Trp) + 18 tRNA(Tyr) + 31 tRNA(Val) + YCR053W_peptide  (cytoplasm)

18132. r_YCR068W_peptide_translation
   2086 H2O + 1043 ATP + 1043 GTP + 31 Ala-tRNA(Ala) + 27 Arg-tRNA(Arg) + 19 Asn-tRNA(Asn) + 29 Asp-tRNA(Asp) + 18 Cys-tRNA(Cys) + 9 Gln-tRNA(Gln) + 38 Glu-tRNA(Glu) + 38 Gly-tRNA(Gly) + 15 His-tRNA(His) + 23 Ile-tRNA(Ile) + 43 Leu-tRNA(Leu) + 22 Lys-tRNA(Lys) + 14 Met-tRNA(Met) + 20 Phe-tRNA(Phe) + 26 Pro-tRNA(Pro) + 40 Ser-tRNA(Ser) + 41 Thr-tRNA(Thr) + 12 Trp-tRNA(Trp) + 23 Tyr-tRNA(Tyr) + 33 Val-tRNA(Val) -> 2086 H+ + 2086 phosphate + 1043 ADP + 1043 GDP + 31 tRNA(Ala) + 27 tRNA(Arg) + 19 tRNA(Asn) + 29 tRNA(Asp) + 18 tRNA(Cys) + 9 tRNA(Gln) + 38 tRNA(Glu) + 38 tRNA(Gly) + 15 tRNA(His) + 23 tRNA(Ile) + 43 tRNA(Leu) + 22 tRNA(Lys) + 14 tRNA(Met) + 20 tRNA(Phe) + 26 tRNA(Pro) + 40 tRNA(Ser) + 41 tRNA(Thr) + 12 tRNA(Trp) + 23 tRNA(Tyr) + 33 tRNA(Val) + YCR068W_peptide  (cytoplasm)